# Naphthalene degradation - Xanthomonas sp. CPBF 426
KEGG pathway xaz00626
Organism: Xanthomonas sp. CPBF 426 (Prokaryotes > Bacteria > other Gammaproteobacteria > Xanthomonas)
Projected from a reference pathway through KEGG orthologs, so not all of it need apply to this organism.
Only part of this genome's gene assignments is listed here.
Class: Metabolism > Xenobiotics biodegradation and metabolism

Reactions
Salicylate => Catechol. Salicylate + Oxygen + NADH + H+ <=> Catechol + CO2 + NAD+ + H2O (R00818, EC 1.14.13.1). Catalysed by salicylate hydroxylase: salA (XSP_003573).
3-Methylsalicylate => 2,3-Dihydroxytoluene. 3-Methylsalicylate + Oxygen + NADH + H+ <=> 2,3-Dihydroxytoluene + NAD+ + CO2 + H2O (R06915, EC 1.14.13.1). Catalysed by salicylate hydroxylase: salA.
1-Hydroxymethylnaphthalene => 1-Naphthaldehyde. 1-Hydroxymethylnaphthalene + NAD+ <=> 1-Naphthaldehyde + NADH + H+ (R06917, EC 1.1.1.1). Catalysed by alcohol dehydrogenase, propanol-preferring: XSP_000480.
(2-Naphthyl)methanol => 2-Naphthaldehyde. (2-Naphthyl)methanol + NAD+ <=> 2-Naphthaldehyde + NADH + H+ (R06927, EC 1.1.1.1). Catalysed by alcohol dehydrogenase, propanol-preferring: XSP_000480.
4-Hydroxymethylsalicylate => 4-Hydroxymethylcatechol. 4-Hydroxymethylsalicylate + Oxygen + NADH + H+ <=> 4-Hydroxymethylcatechol + NAD+ + H2O + CO2 (R06936, EC 1.14.13.1). Catalysed by salicylate hydroxylase: salA.
4-Methylsalicylate => 4-Methylcatechol. 4-Methylsalicylate + Oxygen + NADH + H+ <=> 4-Methylcatechol + NAD+ + H2O + CO2 (R06939, EC 1.14.13.1). Catalysed by salicylate hydroxylase: salA.
